# Vancomycin resistance - Enterobacter sp. DSM 30060
KEGG pathway ens01502
Organism: Enterobacter sp. DSM 30060 (Prokaryotes > Bacteria > Enterobacteria > Enterobacter)
Projected from a reference pathway through KEGG orthologs, so not all of it need apply to this organism.
Class: Human Diseases > Drug resistance: antimicrobial

Vancomycin (VCM) is a glycopeptide antibiotic agent that inhibits the synthesis of peptidolgycan in the production of bacterial cell walls. It is active in most Gram-positive bacteria and acts by binding to the D-Ala-D-Ala C-terminus of pentapeptide, thus blocking the addition of subunits to the peptidoglycan backbone. The resistance to VCM was first described among enterococci in the late 1980s in Europe. Subsequently, vancomycin-resistant enteococci (VRE) have been observed in many countries. The genes encoding resistance are carried on plasmids that can tranfer themselves from cell to cell and on tranponsons that can jump from plamids to the chromosome. Up to now, at least six resistance operon types are characterized, namely VanA, VanB, VanC, VanD, VanE and VanG. The VanA and VanB operons are detected on plasmids or in the chromosome, whereas the rest are found in the chromosome. In addition, Streptomyces, which is non-pathogenic, non-glycopeptide-producing actinomycete, also shows high-level resistance to VCM. In Streptomyces, novel genes (vanK and vanJ) are characterized with no counterparts found in the resistance clusters of pathogenic bacteria. The expression of vancomycin resistance pathway is induced by the VanS-VanR two component system, and D-Ala-D-Lac or D-Ala-D-Ser dipsipeptides are formed in place of D-Ala-D-Ala dipeptide. Thus, VCM cannot bind to pentadepsipeptide[D-Lac] or pentadepsipeptide[D-Ser]. The D-Ala-D-Lac variation shows high levels of resistance to VCM, especially in VanA type, wheras the D-Ala-D-Ser variation shows low levels of resistance. The modified pepidoglycan can interact with cross-linking enzymes (PBPs), thus cell wall is successfully formed.

Genes
ddpX (HWQ15_19775): D-alanyl-D-alanine dipeptidase [K08641; EC 3.4.13.22]
HWQ15_12100: D-alanine--D-alanine ligase [K01921; EC 6.3.2.4]
alr (HWQ15_09890): alanine racemase [K01775; EC 5.1.1.1]
dadX (HWQ15_21480): catabolic alanine racemase DadX [K01775; EC 5.1.1.1]
murF (HWQ15_12070): UDP-N-acetylmuramoyl-tripeptide--D-alanyl-D-alanine ligase [K01929; EC 6.3.2.10]
mraY (HWQ15_12075): phospho-N-acetylmuramoyl-pentapeptide-transferase [K01000; EC 2.7.8.13]
murG (HWQ15_12090): undecaprenyldiphospho-muramoylpentapeptide beta-N-acetylglucosaminyltransferase [K02563; EC 2.4.1.227]
